Terpenoid backbone biosynthesis in Providencia alcalifaciens DSM 30120
Subsystem of AGORA 1.03 Providencia alcalifaciens DSM 30120, a genome-scale metabolic model of Providencia alcalifaciens DSM 30120. It holds 10 reactions and 7 genes.

- Glyceraldehyde 3-phosphate + H+ + pyruvate → CO2 + 1-deoxy-D-xylulose 5-phosphate in the cytosol. 1-deoxy-D-xylulose 5-phosphate synthase (EC 2.2.1.7), encoded by 520999.6.peg.206.
- 1-deoxy-D-xylulose 5-phosphate + H+ + NADPH ⇌ 2-C-methyl-D-erythritol 4-phosphate + NADP+ in the cytosol. 1-deoxy-D-xylulose reductoisomerase, reversible, encoded by 520999.6.peg.1306.
- 2-C-methyl-D-erythritol 4-phosphate + CTP + H+ → 4-(cytidine 5-diphospho)-2-C-methyl-D-erythritol + Diphosphate in the cytosol. 2-C-methyl-D-erythritol 4-phosphate cytidylyltransferase (EC 2.7.7.60), encoded by 520999.6.peg.2228.
- 4-(cytidine 5-diphospho)-2-C-methyl-D-erythritol + ATP → 2-phospho-4-(cytidine 5-diphospho)-2-C-methyl-D-erythritol + ADP + H+ in the cytosol. 4-(cytidine 5-diphospho)-2-C-methyl-D-erythritol kinase (EC 2.7.1.148), encoded by 520999.6.peg.2804.
- 2-phospho-4-(cytidine 5-diphospho)-2-C-methyl-D-erythritol → 2-C-methyl-D-erythritol 2,4-cyclodiphosphate + CMP in the cytosol. 2-C-methyl-D-erythritol 2,4-cyclodiphosphate synthase (EC 4.6.1.12), encoded by 520999.6.peg.2227.
- 2-C-methyl-D-erythritol 2,4-cyclodiphosphate + NADH → 1-hydroxy-2-methyl-2-(E)-butenyl 4-diphosphate + H2O + NAD+ in the cytosol. 2C-methyl-D-erythritol 2,4 cyclodiphosphate dehydratase, encoded by 520999.6.peg.1513.
- 1-hydroxy-2-methyl-2-(E)-butenyl 4-diphosphate + H+ + NADH → Dimethylallyl diphosphate + H2O + NAD+ in the cytosol. 1-hydroxy-2-methyl-2-(E)-butenyl 4-diphosphate reductase (dmpp) (EC 1.17.1.2), encoded by 520999.6.peg.161.
- 1-hydroxy-2-methyl-2-(E)-butenyl 4-diphosphate + H+ + NADPH ⇌ Dimethylallyl diphosphate + H2O + NADP+ in the cytosol. 4-hydroxy-3-methylbut-2-enyl diphosphate reductase (NADP), reversible, encoded by 520999.6.peg.161.
- 1-hydroxy-2-methyl-2-(E)-butenyl 4-diphosphate + H+ + NADH → H2O + Isopentenyl diphosphate + NAD+ in the cytosol. 1-hydroxy-2-methyl-2-(E)-butenyl 4-diphosphate reductase (ipdp) (EC 1.17.1.2), encoded by 520999.6.peg.161.
- 1-hydroxy-2-methyl-2-(E)-butenyl 4-diphosphate + H+ + NADPH → H2O + Isopentenyl diphosphate + NADP+ in the cytosol. isopentenyl-diphosphateNAD(P)+ oxidoreductase, encoded by 520999.6.peg.161.

Genes: 520999.6.peg.2804, 520999.6.peg.161, 520999.6.peg.1306, 520999.6.peg.206, 520999.6.peg.1513, 520999.6.peg.2227, 520999.6.peg.2228